28037.232 (emmamglass/Bacterial_Pathogens_GENRE_Database): Porphyrin and chlorophyll metabolism
Organism: Streptococcus mitis
14 reactions and 19 genes.
The model file names no subsystems; reactions are grouped by the subsystem or pathway that their identifiers have in BiGG, VMH, KEGG or MetaCyc, so a group may be only a fragment of its pathway.
The model names genes by KEGG entries, such as cyj:Cyan7822_3999. These are probably homologs, not this organism's own genes.

1. rxn11665
   Mg-Protoporphyrin IX 13-monomethyl ester + H2O + A ⇌ 13(1)-Hydroxy-Mg-protoporphyrin IX 13-monomethyl ester + AH2  (cytosol)
   Genes: cyj:Cyan7822_3999

2. rxn11666
   13(1)-Hydroxy-Mg-protoporphyrin IX 13-monomethyl ester + A ⇌ 13(1)-Oxo-Mg-protoporphyrin IX 13-monomethyl ester + AH2  (cytosol)
   Genes: cyj:Cyan7822_3999

3. rxn11667
   13(1)-Oxo-Mg-protoporphyrin IX 13-monomethyl ester + A ⇌ Divinylprotochlorophyllide + AH2  (cytosol)
   Genes: cyj:Cyan7822_3999

4. rxn07588, EC 2.1.1.-, 2.1.1.132
   S-Adenosyl-L-methionine + Cobalt-precorrin 6B ⇌ Cobalt-precorrin 7 + S-Adenosyl-homocysteine + H+  (cytosol)
   Genes: mif:Metin_0155 or metb:AW729_06750

5. S-Adenosyl-L-methionine:precorrin-3B C17-methyltransferase, EC 2.1.1.131
   Precorrin 3B + S-Adenosyl-L-methionine ⇌ Precorrin 4 + S-Adenosyl-homocysteine + 2 H+  (cytosol)
   Genes: fva:FV113G1_14560

6. precorrin-3B C17-methyltransferase, EC 2.1.1.131
   Cobalt-precorrin 3 + S-Adenosyl-L-methionine ⇌ Cobalt-precorrin 4 + S-Adenosyl-homocysteine + H+  (cytosol)
   Genes: fva:FV113G1_14560

7. S-Adenosyl-L-Methionine:Cobalt-Precorrin-5B (C1)-Methyltransferase, EC 2.1.1.195
   Cobalt-precorrin 5B + S-Adenosyl-L-methionine ⇌ Cobalt-precorrin 6 + S-Adenosyl-homocysteine + H+  (cytosol)
   Genes: pth:PTH_0951 or fpa:FPR_29210 or fpr:FP2_02770

8. CobT, EC 2.4.2.21
   Dimethylbenzimidazole + Nicotinate ribonucleotide ⇌ H+ + Niacin + alpha-Ribazole 5'-phosphate  (cytosol)
   Genes: bpl:BURPS1106A_1037 or bpsa:BBU_1201

9. alpha-ribazole 5-phosphate phosphatase, EC 3.1.3.73
   alpha-Ribazole 5'-phosphate + H2O → alpha-Ribazole + Phosphate  (cytosol)
   Genes: thep:DYI95_010310 or bpro:PMF13cell1_03450

10. Coproporphyrinogen-Iii:S-Adenosyl-L-Methionine Oxidoreductase(Decarboxylating), EC 1.3.98.3, 1.3.99.22
   CoproporphyrinogenIII + 2 S-Adenosyl-L-methionine ⇌ ProtoporphyrinogenIX + 2 5'-Deoxyadenosine + 2 CO2 + 2 L-Methionine  (cytosol)
   Genes: csr:Cspa_c34350 or grl:LPB144_08830 or bwh:A9C19_05950

11. Anaerobic Cobalt Chelatase, EC 4.99.1.3
   Co2+ + Sirohydrochlorin ⇌ Cobalt-precorrin 2 + 2 H+  (cytosol)
   Genes: lgo:JCM16774_2166 or kal:KALB_1452

12. FCLT, EC 4.99.1.1
   Protoporphyrin + Fe2+ ⇌ Heme + 2 H+  (cytosol)
   Genes: sgw:D7D53_04615

13. adenosylcobyric acid synthase (glutamine-hydrolysing), EC 6.3.5.10
   Adenosyl cobyrinate diamide + 4 H2O + 4 ATP + 4 L-Glutamine ⇌ Adenosylcobyric acid + 4 ADP + 4 Phosphate + 4 L-Glutamate + 4 H+  (cytosol)
   Genes: liv:LIV_1139

14. Glutamate--Trna Ligase, EC 6.1.1.17, 6.1.1.24
   tRNA-Glu + ATP + L-Glutamate ⇌ L-Glutamyl-tRNA-Glu + PPi + AMP + H+  (cytosol)
   Genes: smb:smi_0158

Genes: thep:DYI95_010310, bpro:PMF13cell1_03450, cyj:Cyan7822_3999, smb:smi_0158, mif:Metin_0155, metb:AW729_06750, bpl:BURPS1106A_1037, bpsa:BBU_1201, csr:Cspa_c34350, grl:LPB144_08830, bwh:A9C19_05950, lgo:JCM16774_2166, kal:KALB_1452, fva:FV113G1_14560, sgw:D7D53_04615, liv:LIV_1139, pth:PTH_0951, fpa:FPR_29210, fpr:FP2_02770